EMBL GEMs Clostridium dakarense FF1, a genome-scale metabolic model of Clostridium dakarense FF1: subsystems with one or two reactions
The model file names no subsystems; reactions are grouped by the subsystem or pathway that their identifiers have in BiGG, VMH, KEGG or MetaCyc, so a group may be only a fragment of its pathway.

- CoA + 3-Oxoadipyl-CoA → Acetyl-CoA + Succinyl-CoA in the cytosol. 3-oxoadipyl-CoA thiolase (EC 2.3.1.174), encoded by WP_042274720.1.
Subsystem: Benzoate degradation

- Crotonoyl-CoA + H+ + NADH → Butanoyl-CoA + NAD+ in the cytosol. Acyl-CoA dehydrogenase (butanoyl-CoA) (EC 1.3.99.2), encoded by WP_042274718.1.
- H+ + Trans-Hex-2-enoyl-CoA + NADH → Hexanoyl-CoA (n-C6:0CoA) + NAD+ in the cytosol. Acyl-CoA dehydrogenase (hexanoyl-CoA) (EC 1.3.1.44), encoded by WP_042274718.1.
Subsystem: Fatty Acid Degradation

- Acyl carrier protein + H2O → Apoprotein + H+ + Pantetheine 4'-phosphate in the cytosol. [acyl-carrier-protein] phosphodiesterase (EC 3.1.4.14), encoded by WP_042274570.1 or WP_042274923.1.
Subsystem: Vitamins & Cofactor Biosynthesis

- AMP + Inorganic triphosphate ⇌ ADP + Diphosphate in the cytosol. Adenylate kinase (Inorganic triphosphate) (EC 2.7.4.3), encoded by WP_042278279.1.
- H+ + H2O + 5-Methylcytosine ⇌ Ammonium + Thymine in the cytosol. 5-Methylcytosine aminohydrolase (EC 3.5.4.1), encoded by WP_042278372.1.
Subsystem: Nucleotide Metabolism

- DAMP + DATP ⇌ 2 DADP in the cytosol. Adenylate kinase (d form), encoded by WP_042278279.1.
Subsystem: Nucleotides

- 5-amino-1-(5-phospho-D-ribosyl)imidazole + 2 H+ → 4-Amino-5-hydroxymethyl-2-methylpyrimidine + Glycolaldehyde + Phosphate in the cytosol. 4 amino 5 hydroxymethyl 2 methylpyrimidine synthetase, encoded by WP_042275086.1.
Subsystem: Thiamine metabolism

- 5-amino-1-(5-phospho-D-ribosyl)imidazole + CO2 ⇌ 5-amino-1-(5-phospho-D-ribosyl)imidazole-4-carboxylate + H+ in the cytosol. Phosphoribosylaminoimidazole carboxylase (EC 4.1.1.21), encoded by WP_042277711.1.
Subsystem: IMP Biosynthesis

- H+ + NADH + Propanal ⇌ NAD+ + 1-Propanol in the cytosol. Alcohol dehydrogenase Propanal (EC 1.1.1.202), encoded by WP_042274247.1.
Subsystem: 1 2 Propanediol Catabolism

- L-Aspartate + H+ → L-Alanine + CO2 in the cytosol. Aspartate 4-decarboxylase (EC 4.1.1.12), encoded by WP_042275129.1.
- Pyruvate + L-Serine ⇌ L-Alanine + Hydroxypyruvate in the cytosol. Serine-pyruvate aminotransferase (EC 2.6.1.51), encoded by WP_042275695.1.
Subsystem: Alanine, aspartate and glutamate metabolism

- ATP + CoA + 4 H+ + Benzoate → AMP + Diphosphate + Benzoyl-CoA in the cytosol. Benzoate CoA ligase (EC 6.2.1.25), no gene assigned.
- CoA + 4 H+ + O-Succinylbenzoyl-CoA ⇌ Succinyl-CoA + Benzoyl-CoA in the cytosol. Benzoylsuccinyl-CoA thiolase, no gene assigned.
Subsystem: Aromatic Compound degradation

- Dethiobiotin + 2 Sulfur → Biotin + H+ + Hydrogen sulfide in the cytosol. Biotin synthase (EC 2.8.1.6), encoded by WP_042277736.1.
Subsystem: Coenzymes and prosthetic groups

- 2 H2O + Cellulose (n=6 repeating units) → 3 Cellobiose in the cytosol. Celluase, no gene assigned.
Subsystem: Cellulose Metabolism

- H2O + Choline sulfate → Choline + H+ + Sulfate in the cytosol. CHOLINE-SULFATASE-RXN (EC 3.1.6.6), encoded by WP_042274269.1.
Subsystem: Alternate Carbon and Nitrogen source, Amines and Polyamines Metabolism

- Dihydroneopterin → Glycolaldehyde + 2 Amino 4 hydroxy 6 hydroxymethyl 7 8 dihydropteridine in the cytosol. Dihydroneopterin aldolase, encoded by WP_042275179.1 or WP_042275181.1.
- 4-Aminobenzoate + 2 Amino 4 hydroxy 6 hydroxymethyl 7 8 dihydropteridine → Dihydropteroate + H2O in the cytosol. Dihydropteroate synthase, encoded by WP_042275183.1.
Subsystem: Folate biosynthesis

- CoA + 2 H2O + 1,2-Dihydroxy-1,2-dihydrophenylacetyl-CoA → (3S)-3-Hydroxyadipyl-CoA + Acetyl-CoA + H+ + H2 in the cytosol. 1,2-Dihydroxy-1,2-dihydrophenylacetyl-CoA Hydratase/Isomerase/Ketothiolase complex, no gene assigned.
Subsystem: Phenylacetyl-CoA pathway

- GTP + 3 H2O → Formate + 2 H+ + Diphosphate + 2 5 Diamino 6 hydroxy 4 5 phosphoribosylamino pyrimidine in the cytosol. GTP cyclohydrolase II, encoded by WP_042273679.1.
- H+ + H2O + 2 5 Diamino 6 hydroxy 4 5 phosphoribosylamino pyrimidine → 5-Amino-6-(5'-phosphoribosylamino)uracil + Ammonium in the cytosol. Diaminohydroxyphosphoribosylaminopyrimidine deaminase, encoded by WP_042273676.1.
Subsystem: Riboflavin metabolism

- ATP + CoA + Octadecenoate (n-C18:1) → AMP + Octadecenoyl-CoA (n-C18:1CoA) + Diphosphate in the cytosol. Fatty acid  CoA ligase  octadecenoate, no gene assigned.
Subsystem: Fatty acid activation

- D-Fructose 1-phosphate ⇌ Dihydroxyacetone phosphate + D-Glyceraldehyde in the cytosol. D Fructose 1 phosphate D glyceraldehyde 3 phosphate lyase (EC 4.1.2.13), encoded by WP_042277150.1.
Subsystem: Fructose and mannose metabolism

- Formate + NAD+ → CO2 + NADH in the cytosol. Formate dehydrogenase (EC 1.2.1.2), encoded by (WP_042272658.1 and WP_052356795.1) or (WP_042276871.1 and WP_052356795.1).
Subsystem: Methane metabolism

- Methanesulfonate + O2 + Flavin mononucleotide reduced → Formaldehyde + FMN + H+ + H2O + Sulfite in the cytosol. FmnRD dependent monooxygenase  methanesulfonate, no gene assigned.
Subsystem: Phosphate and sulfur

- 2 Glyoxylate + H+ → 2-Hydroxy-3-oxopropanoate + CO2 in the cytosol. Glyoxalate carboligase (EC 4.1.1.47), no gene assigned.
- ATP + (R)-Glycerate → 3-Phospho-D-glycerate + ADP + H+ in the cytosol. Glycerate kinase (EC 2.7.1.31), encoded by WP_042276205.1.
Subsystem: Glyoxylate Metabolism

- Glycolate + O2 → Glyoxylate + Hydrogen peroxide in the cytosol. Glycolate oxidase (EC 1.1.3.15), encoded by WP_042272650.1.
- Glyoxylate + H2O + NAD+ → 2 H+ + NADH + Oxalate in the cytosol. Glyoxylate oxidase, no gene assigned.
Subsystem: Glyoxylate and dicarboxylate metabolism

- 2 Reduced glutathione + Hydrogen peroxide → Oxidized glutathione + 2 H2O in the cytosol. Glutathione peridoxase (EC 1.11.1.9), encoded by WP_042272637.1.
Subsystem: Glutathione metabolism

- 2 H+ + NADH + Hydroxylamine → H2O + NAD+ + Ammonium in the cytosol. Hydroxylamine reductase (EC 1.7.99.1), encoded by WP_042273970.1 or WP_042277887.1.
Subsystem: Nitrite metabolism

- L-Homoserine + NAD+ ⇌ L-Aspartate 4-semialdehyde + H+ + NADH in the cytosol. HSDx (EC 1.1.1.3), no gene assigned.
- L-Threonine → Acetaldehyde + Glycine in the cytosol. Threonine aldolase (EC 4.1.2.5), encoded by WP_042274105.1 or WP_042274818.1.
Subsystem: Glycine, serine, alanine, and threonine metabolism

- Acetyl-CoA + 20 H+ + 7 Malonyl-CoA + 14 NADPH → 7 CO2 + 8 CoA + 6 H2O + Hexadecanoate (n-C16:0) + 14 NADP+ in the cytosol. B-ketoacyl synthetase (palmitate, n-C16:0) (EC 2.3.1.85), encoded by WP_042271821.1 and WP_042271833.1.
Subsystem: Fatty acid elongation

- ATP + H2O → ADP + H+ + Phosphate in the cytosol. Nucleoside-triphosphatase (ATP) (EC 3.6.4.9), encoded by WP_042271766.1 or WP_042275623.1 or WP_042277022.1.
- ATP + H2O → ADP + H+ + Phosphate in the cytosol. ATP maintenance requirement (EC 3.6.1.15, 3.6.1.3, 3.6.1.5), spontaneous (no gene).
Subsystem: Biomass and maintenance functions

- 5 H+ + Nitrite + 2 Ferredoxin (reduced form 4:2) → H2O + 2 Ferredoxin (oxidized form 4:2) + Hydroxylamine in the cytosol. Nitrite Reductase (hydroxylamine forming), encoded by WP_042273103.1 and WP_042273105.1 and WP_042273106.1.
Subsystem: Nitrate Reduction Pathway

- H2O + 2-Oxohept-3-ene-1,7-dioate → 2,4-Dihydroxyhept-2-enedioate in the cytosol. 2-oxo-hept-3-ene-1,7-dioate hydratase (EC 4.2.1.-), encoded by WP_042275062.1.
Subsystem: Tyrosine metabolism

- Glyceraldehyde 3-phosphate + L-Glutamine + Alpha-D-Ribose 5-phosphate → L-Glutamate + H+ + 3 H2O + Phosphate + Pyridoxal 5'-phosphate in the cytosol. Pyridoxal-5-phosphate synthase, encoded by WP_042274334.1 and WP_081712201.1.
- N2-Acetyl-L-ornithine + L-Glutamate ⇌ N-Acetyl-L-glutamate + Ornithine in the cytosol. Ornithine transacetylase (EC 2.3.1.35), encoded by WP_042277908.1.
Subsystem: Amino Acid Metabolism

- ATP + Bicarbonate + Pyruvate → ADP + H+ + Oxaloacetate + Phosphate in the cytosol. Pyruvate carboxylase (EC 6.4.1.1), encoded by WP_042278161.1.
- NAD+ + Dihydrolipoamide → H+ + NADH + Lipoamide in the cytosol. Pyruvate dehydrogenase (dihydrolipoamide dehydrogenase) reversible (EC 1.8.1.4), encoded by WP_042274234.1.
Subsystem: TCA cycle

- H+ + Pyruvate + Lipoamide → CO2 + S-Acetyldihydrolipoamide in the cytosol. Pyruvate dehydrogenase (lipoamide) (EC 1.2.4.1), encoded by WP_042274234.1.
- CoA + S-Acetyldihydrolipoamide ⇌ Acetyl-CoA + Dihydrolipoamide in the cytosol. Pyruvate dehydrogenase (dihydrolipoamide) reversible (EC 2.3.1.12), no gene assigned.
Subsystem: Gluconeogenesis

- H2 + O2 + Phenylacetyl-CoA → 1,2-Dihydroxy-1,2-dihydrophenylacetyl-CoA in the cytosol. Phenylacetyl-CoA oxygenase/reductase, no gene assigned.
Subsystem: Phenylalanine metabolism

- ATP + Bicarbonate + Propanoyl-CoA → ADP + H+ + (S)-Methylmalonyl-CoA + Phosphate in the cytosol. Propionyl-CoA carboxylase (EC 6.4.1.3), encoded by WP_042273763.1 and WP_042274772.1.
Subsystem: Propanoate metabolism

- ATP [cytosol] + H2O [cytosol] + Raffinose [extracellular space] → ADP [cytosol] + H+ [cytosol] + Phosphate [cytosol] + Raffinose [cytosol]. Raffinose transport via ABC system (import), no gene assigned.
Subsystem: ATP-driven transport

- H2O + Raffinose → D-Fructose + Melibiose in the cytosol. Raffinose hydrolyzing enzyme (EC 3.2.1.26), encoded by WP_042271839.1 or WP_042278358.1.
Subsystem: Raffinose Metabolism

- H2O + Sucrose 6-phosphate → Phosphate + Sucrose in the cytosol. Sucrose-phosphate phosphatase (EC 3.1.3.24), no gene assigned.
Subsystem: Glycogen and sucrose metabolism

- H+ + NADPH + Succinyl-CoA ⇌ CoA + NADP+ + Succinic semialdehyde in the cytosol. Succinyl-coA reductase (NADPH) (EC 1.2.1.76), no gene assigned.
Subsystem: Oxidoreduction of electron transfer metabolites

- ATP [cytosol] + H2O [cytosol] + Succinate [extracellular space] → ADP [cytosol] + H+ [cytosol] + Phosphate [cytosol] + Succinate [cytosol]. Succinate transport via ABC system, encoded by WP_042276296.1.
Subsystem: SUCC transport

- Hydrogen peroxide + Reduced thioredoxin → 2 H2O + Oxidized thioredoxin in the cytosol. Hydrogen peroxide reductase (thioredoxin) (EC 1.11.1.16), encoded by (WP_042272258.1 and WP_042273718.1) or (WP_042272791.1 and WP_042273535.1) or (WP_042272791.1 and WP_042275113.1) or (WP_042273535.1 and WP_042273718.1).
Subsystem: Cofactor and Prosthetic Group Metabolism

- 2-Oxoglutarate + L-Tryptophan ⇌ L-Glutamate + Indolepyruvate in the cytosol. Tryptophan transaminase (EC 2.6.1.27), encoded by WP_042273431.1 or WP_042274676.1 or WP_042275466.1 or WP_042277467.1.
Subsystem: Tryptophan metabolism